One subsystem of Neisseria gonorrhoeae FA 1090 SEED model (ModelSEED/ProjectNotebooks), a genome-scale metabolic model of Neisseria gonorrhoeae FA 1090: 4 reactions and 3 genes.

reaction | equation | compartment | EC | gene rule | PMID
Acetyl-CoA:orthophosphate acetyltransferase | Phosphate + Acetyl-CoA + H+ <-> CoA + Acetylphosphate | cytosol | 2.3.1.8 | peg.253 | -
ATP:(d)GMP phosphotransferase | ATP + dGMP <-> ADP + dGDP | cytosol | 2.7.4.8 | peg.1160 | -
ATP:(d)GMP phosphotransferase | ATP + GMP <-> ADP + GDP | cytosol | 2.7.4.8 | peg.1160 | -
D-Glyceraldehyde-3-phosphate ketol-isomerase | Glyceraldehyde3-phosphate <-> Glycerone-phosphate | cytosol | 5.3.1.1 | peg.579 | -

Genes: peg.253, peg.1160, peg.579

Subsystem: MLST